One subsystem of blankName (saracardoso/Metabolic_Models), a genome-scale metabolic model of Homo sapiens: 24 reactions and 13 genes.

reaction | equation | compartment | EC | gene rule | PMID
MAR05151 | 1827 ATP + 13 glycyl-tRNA(gly) + 1828 H2O + 63 L-alanyl-tRNA(ala) + 27 L-arginyl-tRNA(arg) + 17 L-asparaginyl-tRNA(asn) + 36 L-aspartyl-tRNA(asp) + 35 L-cysteinyl-tRNA(cys) + 20 L-glutaminyl-tRNA(gln) + 62 L-glutamyl-tRNA(glu) + 16 L-histidyl-tRNA(his) + 9 L-isoleucyl-tRNA(ile) + 64 L-leucyl-tRNA(leu) + 60 L-lysyl-tRNA(lys) + 7 L-methionyl-tRNA(met) + 35 L-phenylalanyl-tRNA(phe) + 24 L-prolyl-tRNA(pro) + 28 L-seryl-tRNA(ser) + 29 L-threonyl-tRNA(thr) + 2 L-tryptophanyl-tRNA(trp) + 19 L-tyrosyl-tRNA(tyr) + 43 L-valyl-tRNA(val) => 1827 ADP + albumin + 2425 H+ + 1827 Pi + 63 tRNA(ala) + 27 tRNA(arg) + 17 tRNA(asn) + 36 tRNA(asp) + 35 tRNA(cys) + 20 tRNA(gln) + 62 tRNA(glu) + 13 tRNA(gly) + 16 tRNA(his) + 9 tRNA(ile) + 64 tRNA(leu) + 60 tRNA(lys) + 7 tRNA(met) + 35 tRNA(phe) + 24 tRNA(pro) + 28 tRNA(ser) + 29 tRNA(thr) + 2 tRNA(trp) + 19 tRNA(tyr) + 43 tRNA(val) | cytosol | - | ALB | - Closed in the default model.
MAR05152 | 1269 ATP + 16 glycyl-tRNA(gly) + 1270 H2O + 34 L-alanyl-tRNA(ala) + 16 L-arginyl-tRNA(arg) + 19 L-asparaginyl-tRNA(asn) + 25 L-aspartyl-tRNA(asp) + 3 L-cysteinyl-tRNA(cys) + 17 L-glutaminyl-tRNA(gln) + 29 L-glutamyl-tRNA(glu) + 9 L-histidyl-tRNA(his) + 20 L-isoleucyl-tRNA(ile) + 59 L-leucyl-tRNA(leu) + 26 L-lysyl-tRNA(lys) + 14 L-methionyl-tRNA(met) + 25 L-phenylalanyl-tRNA(phe) + 16 L-prolyl-tRNA(pro) + 30 L-seryl-tRNA(ser) + 29 L-threonyl-tRNA(thr) + 3 L-tryptophanyl-tRNA(trp) + 9 L-tyrosyl-tRNA(tyr) + 24 L-valyl-tRNA(val) => 1269 ADP + antichymotrypsin + 1680 H+ + 1269 Pi + 34 tRNA(ala) + 16 tRNA(arg) + 19 tRNA(asn) + 25 tRNA(asp) + 3 tRNA(cys) + 17 tRNA(gln) + 29 tRNA(glu) + 16 tRNA(gly) + 9 tRNA(his) + 20 tRNA(ile) + 59 tRNA(leu) + 26 tRNA(lys) + 14 tRNA(met) + 25 tRNA(phe) + 16 tRNA(pro) + 30 tRNA(ser) + 29 tRNA(thr) + 3 tRNA(trp) + 9 tRNA(tyr) + 24 tRNA(val) | cytosol | - | SERPINA3 | - Closed in the default model.
MAR05153 | 1254 ATP + 24 glycyl-tRNA(gly) + 1255 H2O + 26 L-alanyl-tRNA(ala) + 7 L-arginyl-tRNA(arg) + 19 L-asparaginyl-tRNA(asn) + 24 L-aspartyl-tRNA(asp) + 3 L-cysteinyl-tRNA(cys) + 18 L-glutaminyl-tRNA(gln) + 32 L-glutamyl-tRNA(glu) + 13 L-histidyl-tRNA(his) + 20 L-isoleucyl-tRNA(ile) + 51 L-leucyl-tRNA(leu) + 34 L-lysyl-tRNA(lys) + 10 L-methionyl-tRNA(met) + 27 L-phenylalanyl-tRNA(phe) + 19 L-prolyl-tRNA(pro) + 25 L-seryl-tRNA(ser) + 30 L-threonyl-tRNA(thr) + 3 L-tryptophanyl-tRNA(trp) + 6 L-tyrosyl-tRNA(tyr) + 27 L-valyl-tRNA(val) => 1254 ADP + antitrypsin + 1657 H+ + 1254 Pi + 26 tRNA(ala) + 7 tRNA(arg) + 19 tRNA(asn) + 24 tRNA(asp) + 3 tRNA(cys) + 18 tRNA(gln) + 32 tRNA(glu) + 24 tRNA(gly) + 13 tRNA(his) + 20 tRNA(ile) + 51 tRNA(leu) + 34 tRNA(lys) + 10 tRNA(met) + 27 tRNA(phe) + 19 tRNA(pro) + 25 tRNA(ser) + 30 tRNA(thr) + 3 tRNA(trp) + 6 tRNA(tyr) + 27 tRNA(val) | cytosol | - | SERPINA1 | -
MAR05154 | 13683 ATP + 207 glycyl-tRNA(gly) + 13684 H2O + 275 L-alanyl-tRNA(ala) + 150 L-arginyl-tRNA(arg) + 247 L-asparaginyl-tRNA(asn) + 233 L-aspartyl-tRNA(asp) + 25 L-cysteinyl-tRNA(cys) + 230 L-glutaminyl-tRNA(gln) + 298 L-glutamyl-tRNA(glu) + 115 L-histidyl-tRNA(his) + 285 L-isoleucyl-tRNA(ile) + 533 L-leucyl-tRNA(leu) + 357 L-lysyl-tRNA(lys) + 79 L-methionyl-tRNA(met) + 224 L-phenylalanyl-tRNA(phe) + 171 L-prolyl-tRNA(pro) + 392 L-seryl-tRNA(ser) + 300 L-threonyl-tRNA(thr) + 37 L-tryptophanyl-tRNA(trp) + 151 L-tyrosyl-tRNA(tyr) + 252 L-valyl-tRNA(val) => 13683 ADP + apoB100 + 18220 H+ + 13683 Pi + 275 tRNA(ala) + 150 tRNA(arg) + 247 tRNA(asn) + 233 tRNA(asp) + 25 tRNA(cys) + 230 tRNA(gln) + 298 tRNA(glu) + 207 tRNA(gly) + 115 tRNA(his) + 285 tRNA(ile) + 533 tRNA(leu) + 357 tRNA(lys) + 79 tRNA(met) + 224 tRNA(phe) + 171 tRNA(pro) + 392 tRNA(ser) + 300 tRNA(thr) + 37 tRNA(trp) + 151 tRNA(tyr) + 252 tRNA(val) | cytosol | - | APOB | - Closed in the default model.
MAR05155 | 372 ATP + 6 glycyl-tRNA(gly) + 373 H2O + 11 L-alanyl-tRNA(ala) + 9 L-arginyl-tRNA(arg) + L-asparaginyl-tRNA(asn) + 8 L-aspartyl-tRNA(asp) + 2 L-cysteinyl-tRNA(cys) + 7 L-glutaminyl-tRNA(gln) + 5 L-glutamyl-tRNA(glu) + L-histidyl-tRNA(his) + 4 L-isoleucyl-tRNA(ile) + 20 L-leucyl-tRNA(leu) + 4 L-lysyl-tRNA(lys) + 5 L-methionyl-tRNA(met) + 3 L-phenylalanyl-tRNA(phe) + 9 L-prolyl-tRNA(pro) + 8 L-seryl-tRNA(ser) + 6 L-threonyl-tRNA(thr) + 4 L-tyrosyl-tRNA(tyr) + 11 L-valyl-tRNA(val) => 372 ADP + apo-[ACP] + 496 H+ + 372 Pi + 11 tRNA(ala) + 9 tRNA(arg) + tRNA(asn) + 8 tRNA(asp) + 2 tRNA(cys) + 7 tRNA(gln) + 5 tRNA(glu) + 6 tRNA(gly) + tRNA(his) + 4 tRNA(ile) + 20 tRNA(leu) + 4 tRNA(lys) + 5 tRNA(met) + 3 tRNA(phe) + 9 tRNA(pro) + 8 tRNA(ser) + 6 tRNA(thr) + 4 tRNA(tyr) + 11 tRNA(val) | cytosol | - | - | - Closed in the default model.
MAR05156 | 261 ATP + 3 glycyl-tRNA(gly) + 262 H2O + 3 L-alanyl-tRNA(ala) + L-arginyl-tRNA(arg) + L-asparaginyl-tRNA(asn) + 13 L-aspartyl-tRNA(asp) + L-cysteinyl-tRNA(cys) + 3 L-glutaminyl-tRNA(gln) + 9 L-glutamyl-tRNA(glu) + L-histidyl-tRNA(his) + 8 L-isoleucyl-tRNA(ile) + 10 L-leucyl-tRNA(leu) + 7 L-lysyl-tRNA(lys) + 5 L-methionyl-tRNA(met) + 3 L-phenylalanyl-tRNA(phe) + 5 L-prolyl-tRNA(pro) + 3 L-seryl-tRNA(ser) + L-threonyl-tRNA(thr) + 4 L-tyrosyl-tRNA(tyr) + 6 L-valyl-tRNA(val) => 261 ADP + 334 H+ + mitoApo-[ACP] + 261 Pi + 3 tRNA(ala) + tRNA(arg) + tRNA(asn) + 13 tRNA(asp) + tRNA(cys) + 3 tRNA(gln) + 9 tRNA(glu) + 3 tRNA(gly) + tRNA(his) + 8 tRNA(ile) + 10 tRNA(leu) + 7 tRNA(lys) + 5 tRNA(met) + 3 tRNA(phe) + 5 tRNA(pro) + 3 tRNA(ser) + tRNA(thr) + 4 tRNA(tyr) + 6 tRNA(val) | cytosol | - | - | - Closed in the default model.
MAR05157 | 249 ATP + 3 glycyl-tRNA(gly) + 250 H2O + 5 L-alanyl-tRNA(ala) + 4 L-arginyl-tRNA(arg) + L-asparaginyl-tRNA(asn) + 4 L-aspartyl-tRNA(asp) + 3 L-glutaminyl-tRNA(gln) + 8 L-glutamyl-tRNA(glu) + 4 L-isoleucyl-tRNA(ile) + 12 L-leucyl-tRNA(leu) + 9 L-lysyl-tRNA(lys) + 2 L-methionyl-tRNA(met) + 4 L-phenylalanyl-tRNA(phe) + 4 L-prolyl-tRNA(pro) + 9 L-seryl-tRNA(ser) + 3 L-threonyl-tRNA(thr) + L-tryptophanyl-tRNA(trp) + 7 L-valyl-tRNA(val) => 249 ADP + apoC1 + 333 H+ + 249 Pi + 5 tRNA(ala) + 4 tRNA(arg) + tRNA(asn) + 4 tRNA(asp) + 3 tRNA(gln) + 8 tRNA(glu) + 3 tRNA(gly) + 4 tRNA(ile) + 12 tRNA(leu) + 9 tRNA(lys) + 2 tRNA(met) + 4 tRNA(phe) + 4 tRNA(pro) + 9 tRNA(ser) + 3 tRNA(thr) + tRNA(trp) + 7 tRNA(val) | cytosol | - | APOC1 | -
MAR05158 | 303 ATP + 5 glycyl-tRNA(gly) + 304 H2O + 7 L-alanyl-tRNA(ala) + 2 L-arginyl-tRNA(arg) + L-asparaginyl-tRNA(asn) + 4 L-aspartyl-tRNA(asp) + 8 L-glutaminyl-tRNA(gln) + 8 L-glutamyl-tRNA(glu) + L-isoleucyl-tRNA(ile) + 15 L-leucyl-tRNA(leu) + 6 L-lysyl-tRNA(lys) + 3 L-methionyl-tRNA(met) + 4 L-phenylalanyl-tRNA(phe) + 5 L-prolyl-tRNA(pro) + 9 L-seryl-tRNA(ser) + 10 L-threonyl-tRNA(thr) + L-tryptophanyl-tRNA(trp) + 5 L-tyrosyl-tRNA(tyr) + 7 L-valyl-tRNA(val) => 303 ADP + apoC2 + 400 H+ + 303 Pi + 7 tRNA(ala) + 2 tRNA(arg) + tRNA(asn) + 4 tRNA(asp) + 8 tRNA(gln) + 8 tRNA(glu) + 5 tRNA(gly) + tRNA(ile) + 15 tRNA(leu) + 6 tRNA(lys) + 3 tRNA(met) + 4 tRNA(phe) + 5 tRNA(pro) + 9 tRNA(ser) + 10 tRNA(thr) + tRNA(trp) + 5 tRNA(tyr) + 7 tRNA(val) | cytosol | - | APOC2 | - Closed in the default model.
MAR05159 | 297 ATP + 3 glycyl-tRNA(gly) + 298 H2O + 15 L-alanyl-tRNA(ala) + 4 L-arginyl-tRNA(arg) + 7 L-aspartyl-tRNA(asp) + 6 L-glutaminyl-tRNA(gln) + 5 L-glutamyl-tRNA(glu) + L-histidyl-tRNA(his) + 11 L-leucyl-tRNA(leu) + 6 L-lysyl-tRNA(lys) + 3 L-methionyl-tRNA(met) + 4 L-phenylalanyl-tRNA(phe) + 3 L-prolyl-tRNA(pro) + 12 L-seryl-tRNA(ser) + 5 L-threonyl-tRNA(thr) + 3 L-tryptophanyl-tRNA(trp) + 2 L-tyrosyl-tRNA(tyr) + 9 L-valyl-tRNA(val) => 297 ADP + apoC3 + 394 H+ + 297 Pi + 15 tRNA(ala) + 4 tRNA(arg) + 7 tRNA(asp) + 6 tRNA(gln) + 5 tRNA(glu) + 3 tRNA(gly) + tRNA(his) + 11 tRNA(leu) + 6 tRNA(lys) + 3 tRNA(met) + 4 tRNA(phe) + 3 tRNA(pro) + 12 tRNA(ser) + 5 tRNA(thr) + 3 tRNA(trp) + 2 tRNA(tyr) + 9 tRNA(val) | cytosol | - | APOC3 | - Closed in the default model.
MAR05160 | 8022 ATP + 262 glycyl-tRNA(gly) + 8023 H2O + 134 L-alanyl-tRNA(ala) + 134 L-arginyl-tRNA(arg) + 138 L-asparaginyl-tRNA(asn) + 176 L-aspartyl-tRNA(asp) + 48 L-cysteinyl-tRNA(cys) + 110 L-glutaminyl-tRNA(gln) + 186 L-glutamyl-tRNA(glu) + 62 L-histidyl-tRNA(his) + 104 L-isoleucyl-tRNA(ile) + 166 L-leucyl-tRNA(leu) + 154 L-lysyl-tRNA(lys) + 48 L-methionyl-tRNA(met) + 98 L-phenylalanyl-tRNA(phe) + 114 L-prolyl-tRNA(pro) + 278 L-seryl-tRNA(ser) + 182 L-threonyl-tRNA(thr) + 60 L-tryptophanyl-tRNA(trp) + 98 L-tyrosyl-tRNA(tyr) + 122 L-valyl-tRNA(val) => 8022 ADP + fibrinogen + 10622 H+ + 8022 Pi + 134 tRNA(ala) + 134 tRNA(arg) + 138 tRNA(asn) + 176 tRNA(asp) + 48 tRNA(cys) + 110 tRNA(gln) + 186 tRNA(glu) + 262 tRNA(gly) + 62 tRNA(his) + 104 tRNA(ile) + 166 tRNA(leu) + 154 tRNA(lys) + 48 tRNA(met) + 98 tRNA(phe) + 114 tRNA(pro) + 278 tRNA(ser) + 182 tRNA(thr) + 60 tRNA(trp) + 98 tRNA(tyr) + 122 tRNA(val) | cytosol | - | FGA | - Closed in the default model.
MAR05161 | 1218 ATP + 31 glycyl-tRNA(gly) + 1219 H2O + 30 L-alanyl-tRNA(ala) + 9 L-arginyl-tRNA(arg) + 21 L-asparaginyl-tRNA(asn) + 25 L-aspartyl-tRNA(asp) + 12 L-cysteinyl-tRNA(cys) + 17 L-glutaminyl-tRNA(gln) + 25 L-glutamyl-tRNA(glu) + 13 L-histidyl-tRNA(his) + 18 L-isoleucyl-tRNA(ile) + 31 L-leucyl-tRNA(leu) + 35 L-lysyl-tRNA(lys) + 5 L-methionyl-tRNA(met) + 8 L-phenylalanyl-tRNA(phe) + 21 L-prolyl-tRNA(pro) + 18 L-seryl-tRNA(ser) + 22 L-threonyl-tRNA(thr) + 8 L-tryptophanyl-tRNA(trp) + 21 L-tyrosyl-tRNA(tyr) + 36 L-valyl-tRNA(val) => 1218 ADP + 1618 H+ + haptoglobin + 1218 Pi + 30 tRNA(ala) + 9 tRNA(arg) + 21 tRNA(asn) + 25 tRNA(asp) + 12 tRNA(cys) + 17 tRNA(gln) + 25 tRNA(glu) + 31 tRNA(gly) + 13 tRNA(his) + 18 tRNA(ile) + 31 tRNA(leu) + 35 tRNA(lys) + 5 tRNA(met) + 8 tRNA(phe) + 21 tRNA(pro) + 18 tRNA(ser) + 22 tRNA(thr) + 8 tRNA(trp) + 21 tRNA(tyr) + 36 tRNA(val) | cytosol | - | - | - Closed in the default model.
MAR05162 | 2430 ATP + 62 glycyl-tRNA(gly) + 2431 H2O + 37 L-alanyl-tRNA(ala) + 42 L-arginyl-tRNA(arg) + 40 L-asparaginyl-tRNA(asn) + 36 L-aspartyl-tRNA(asp) + 48 L-cysteinyl-tRNA(cys) + 31 L-glutaminyl-tRNA(gln) + 56 L-glutamyl-tRNA(glu) + 24 L-histidyl-tRNA(his) + 22 L-isoleucyl-tRNA(ile) + 48 L-leucyl-tRNA(leu) + 49 L-lysyl-tRNA(lys) + 11 L-methionyl-tRNA(met) + 21 L-phenylalanyl-tRNA(phe) + 69 L-prolyl-tRNA(pro) + 56 L-seryl-tRNA(ser) + 61 L-threonyl-tRNA(thr) + 19 L-tryptophanyl-tRNA(trp) + 30 L-tyrosyl-tRNA(tyr) + 48 L-valyl-tRNA(val) => 2430 ADP + 3239 H+ + 2430 Pi + plasminogen + 37 tRNA(ala) + 42 tRNA(arg) + 40 tRNA(asn) + 36 tRNA(asp) + 48 tRNA(cys) + 31 tRNA(gln) + 56 tRNA(glu) + 62 tRNA(gly) + 24 tRNA(his) + 22 tRNA(ile) + 48 tRNA(leu) + 49 tRNA(lys) + 11 tRNA(met) + 21 tRNA(phe) + 69 tRNA(pro) + 56 tRNA(ser) + 61 tRNA(thr) + 19 tRNA(trp) + 30 tRNA(tyr) + 48 tRNA(val) | cytosol | - | PLG | - Closed in the default model.
MAR05163 | 1866 ATP + 49 glycyl-tRNA(gly) + 1867 H2O + 42 L-alanyl-tRNA(ala) + 44 L-arginyl-tRNA(arg) + 25 L-asparaginyl-tRNA(asn) + 35 L-aspartyl-tRNA(asp) + 26 L-cysteinyl-tRNA(cys) + 26 L-glutaminyl-tRNA(gln) + 51 L-glutamyl-tRNA(glu) + 13 L-histidyl-tRNA(his) + 22 L-isoleucyl-tRNA(ile) + 51 L-leucyl-tRNA(leu) + 29 L-lysyl-tRNA(lys) + 9 L-methionyl-tRNA(met) + 21 L-phenylalanyl-tRNA(phe) + 33 L-prolyl-tRNA(pro) + 38 L-seryl-tRNA(ser) + 36 L-threonyl-tRNA(thr) + 14 L-tryptophanyl-tRNA(trp) + 21 L-tyrosyl-tRNA(tyr) + 37 L-valyl-tRNA(val) => 1866 ADP + 2475 H+ + 1866 Pi + prothrombin + 42 tRNA(ala) + 44 tRNA(arg) + 25 tRNA(asn) + 35 tRNA(asp) + 26 tRNA(cys) + 26 tRNA(gln) + 51 tRNA(glu) + 49 tRNA(gly) + 13 tRNA(his) + 22 tRNA(ile) + 51 tRNA(leu) + 29 tRNA(lys) + 9 tRNA(met) + 21 tRNA(phe) + 33 tRNA(pro) + 38 tRNA(ser) + 36 tRNA(thr) + 14 tRNA(trp) + 21 tRNA(tyr) + 37 tRNA(val) | cytosol | - | F2 | - Closed in the default model.
MAR05164 | 2094 ATP + 52 glycyl-tRNA(gly) + 2095 H2O + 61 L-alanyl-tRNA(ala) + 27 L-arginyl-tRNA(arg) + 34 L-asparaginyl-tRNA(asn) + 45 L-aspartyl-tRNA(asp) + 40 L-cysteinyl-tRNA(cys) + 17 L-glutaminyl-tRNA(gln) + 42 L-glutamyl-tRNA(glu) + 19 L-histidyl-tRNA(his) + 15 L-isoleucyl-tRNA(ile) + 65 L-leucyl-tRNA(leu) + 58 L-lysyl-tRNA(lys) + 10 L-methionyl-tRNA(met) + 28 L-phenylalanyl-tRNA(phe) + 32 L-prolyl-tRNA(pro) + 41 L-seryl-tRNA(ser) + 30 L-threonyl-tRNA(thr) + 8 L-tryptophanyl-tRNA(trp) + 26 L-tyrosyl-tRNA(tyr) + 48 L-valyl-tRNA(val) => MAM00186c + 2094 ADP + 2790 H+ + 2094 Pi + 61 tRNA(ala) + 27 tRNA(arg) + 34 tRNA(asn) + 45 tRNA(asp) + 40 tRNA(cys) + 17 tRNA(gln) + 42 tRNA(glu) + 52 tRNA(gly) + 19 tRNA(his) + 15 tRNA(ile) + 65 tRNA(leu) + 58 tRNA(lys) + 10 tRNA(met) + 28 tRNA(phe) + 32 tRNA(pro) + 41 tRNA(ser) + 30 tRNA(thr) + 8 tRNA(trp) + 26 tRNA(tyr) + 48 tRNA(val) | cytosol | - | TFRC | -
MAR05165 | 951 ATP + 18 glycyl-tRNA(gly) + 952 H2O + 39 L-alanyl-tRNA(ala) + 34 L-arginyl-tRNA(arg) + L-asparaginyl-tRNA(asn) + 11 L-aspartyl-tRNA(asp) + 2 L-cysteinyl-tRNA(cys) + 32 L-glutaminyl-tRNA(gln) + 40 L-glutamyl-tRNA(glu) + 2 L-histidyl-tRNA(his) + 2 L-isoleucyl-tRNA(ile) + 41 L-leucyl-tRNA(leu) + 13 L-lysyl-tRNA(lys) + 8 L-methionyl-tRNA(met) + 4 L-phenylalanyl-tRNA(phe) + 8 L-prolyl-tRNA(pro) + 14 L-seryl-tRNA(ser) + 12 L-threonyl-tRNA(thr) + 8 L-tryptophanyl-tRNA(trp) + 4 L-tyrosyl-tRNA(tyr) + 24 L-valyl-tRNA(val) => 951 ADP + apoE + 1264 H+ + 951 Pi + 39 tRNA(ala) + 34 tRNA(arg) + tRNA(asn) + 11 tRNA(asp) + 2 tRNA(cys) + 32 tRNA(gln) + 40 tRNA(glu) + 18 tRNA(gly) + 2 tRNA(his) + 2 tRNA(ile) + 41 tRNA(leu) + 13 tRNA(lys) + 8 tRNA(met) + 4 tRNA(phe) + 8 tRNA(pro) + 14 tRNA(ser) + 12 tRNA(thr) + 8 tRNA(trp) + 4 tRNA(tyr) + 24 tRNA(val) | cytosol | - | APOE | -
MAR05166 | 801 ATP + 11 glycyl-tRNA(gly) + 802 H2O + 23 L-alanyl-tRNA(ala) + 17 L-arginyl-tRNA(arg) + 5 L-asparaginyl-tRNA(asn) + 16 L-aspartyl-tRNA(asp) + 19 L-glutaminyl-tRNA(gln) + 30 L-glutamyl-tRNA(glu) + 6 L-histidyl-tRNA(his) + 41 L-leucyl-tRNA(leu) + 22 L-lysyl-tRNA(lys) + 4 L-methionyl-tRNA(met) + 8 L-phenylalanyl-tRNA(phe) + 10 L-prolyl-tRNA(pro) + 16 L-seryl-tRNA(ser) + 12 L-threonyl-tRNA(thr) + 5 L-tryptophanyl-tRNA(trp) + 7 L-tyrosyl-tRNA(tyr) + 15 L-valyl-tRNA(val) => 801 ADP + apoA1 + 1061 H+ + 801 Pi + 23 tRNA(ala) + 17 tRNA(arg) + 5 tRNA(asn) + 16 tRNA(asp) + 19 tRNA(gln) + 30 tRNA(glu) + 11 tRNA(gly) + 6 tRNA(his) + 41 tRNA(leu) + 22 tRNA(lys) + 4 tRNA(met) + 8 tRNA(phe) + 10 tRNA(pro) + 16 tRNA(ser) + 12 tRNA(thr) + 5 tRNA(trp) + 7 tRNA(tyr) + 15 tRNA(val) | cytosol | 3.4.24.19 | BMP1 | - Closed in the default model.
MAR05167 | 315 ATP + 5 glycyl-tRNA(gly) + 316 H2O + 8 L-alanyl-tRNA(ala) + 3 L-asparaginyl-tRNA(asn) + 7 L-aspartyl-tRNA(asp) + 5 L-cysteinyl-tRNA(cys) + 5 L-glutaminyl-tRNA(gln) + 10 L-glutamyl-tRNA(glu) + L-histidyl-tRNA(his) + 4 L-isoleucyl-tRNA(ile) + 6 L-leucyl-tRNA(leu) + 12 L-lysyl-tRNA(lys) + 3 L-methionyl-tRNA(met) + 9 L-phenylalanyl-tRNA(phe) + 3 L-prolyl-tRNA(pro) + 7 L-seryl-tRNA(ser) + 4 L-threonyl-tRNA(thr) + L-tryptophanyl-tRNA(trp) + L-tyrosyl-tRNA(tyr) + 11 L-valyl-tRNA(val) => 315 ADP + 415 H+ + 315 Pi + thioredoxin + 8 tRNA(ala) + 3 tRNA(asn) + 7 tRNA(asp) + 5 tRNA(cys) + 5 tRNA(gln) + 10 tRNA(glu) + 5 tRNA(gly) + tRNA(his) + 4 tRNA(ile) + 6 tRNA(leu) + 12 tRNA(lys) + 3 tRNA(met) + 9 tRNA(phe) + 3 tRNA(pro) + 7 tRNA(ser) + 4 tRNA(thr) + tRNA(trp) + tRNA(tyr) + 11 tRNA(val) | cytosol | - | - | 14702039, 15164053, 16097034, 1874447, 1998498, 2176490, 2785919, 3170595 Closed in the default model.
MAR05168 | 498 ATP + 10 glycyl-tRNA(gly) + 499 H2O + 11 L-alanyl-tRNA(ala) + 9 L-arginyl-tRNA(arg) + 4 L-asparaginyl-tRNA(asn) + 12 L-aspartyl-tRNA(asp) + 3 L-cysteinyl-tRNA(cys) + 10 L-glutaminyl-tRNA(gln) + 6 L-glutamyl-tRNA(glu) + 3 L-histidyl-tRNA(his) + 9 L-isoleucyl-tRNA(ile) + 15 L-leucyl-tRNA(leu) + 11 L-lysyl-tRNA(lys) + 4 L-methionyl-tRNA(met) + 6 L-phenylalanyl-tRNA(phe) + 12 L-prolyl-tRNA(pro) + 8 L-seryl-tRNA(ser) + 12 L-threonyl-tRNA(thr) + 2 L-tryptophanyl-tRNA(trp) + 2 L-tyrosyl-tRNA(tyr) + 17 L-valyl-tRNA(val) => 498 ADP + 666 H+ + mitothioredoxin + 498 Pi + 11 tRNA(ala) + 9 tRNA(arg) + 4 tRNA(asn) + 12 tRNA(asp) + 3 tRNA(cys) + 10 tRNA(gln) + 6 tRNA(glu) + 10 tRNA(gly) + 3 tRNA(his) + 9 tRNA(ile) + 15 tRNA(leu) + 11 tRNA(lys) + 4 tRNA(met) + 6 tRNA(phe) + 12 tRNA(pro) + 8 tRNA(ser) + 12 tRNA(thr) + 2 tRNA(trp) + 2 tRNA(tyr) + 17 tRNA(val) | cytosol | - | - | 10591208, 12032145, 12080052, 15461802, 15489334, 16195549 Closed in the default model.
MAR05169 | 855 ATP + 21 glycyl-tRNA(gly) + 856 H2O + 21 L-alanyl-tRNA(ala) + 20 L-arginyl-tRNA(arg) + 11 L-asparaginyl-tRNA(asn) + 10 L-aspartyl-tRNA(asp) + 5 L-cysteinyl-tRNA(cys) + 17 L-glutaminyl-tRNA(gln) + 22 L-glutamyl-tRNA(glu) + 6 L-histidyl-tRNA(his) + 10 L-isoleucyl-tRNA(ile) + 31 L-leucyl-tRNA(leu) + 19 L-lysyl-tRNA(lys) + 12 L-methionyl-tRNA(met) + 6 L-phenylalanyl-tRNA(phe) + 12 L-prolyl-tRNA(pro) + 20 L-seryl-tRNA(ser) + 12 L-threonyl-tRNA(thr) + 5 L-tryptophanyl-tRNA(trp) + 4 L-tyrosyl-tRNA(tyr) + 21 L-valyl-tRNA(val) => 855 ADP + 1147 H+ + 855 Pi + STAR + 21 tRNA(ala) + 20 tRNA(arg) + 11 tRNA(asn) + 10 tRNA(asp) + 5 tRNA(cys) + 17 tRNA(gln) + 22 tRNA(glu) + 21 tRNA(gly) + 6 tRNA(his) + 10 tRNA(ile) + 31 tRNA(leu) + 19 tRNA(lys) + 12 tRNA(met) + 6 tRNA(phe) + 12 tRNA(pro) + 20 tRNA(ser) + 12 tRNA(thr) + 5 tRNA(trp) + 4 tRNA(tyr) + 21 tRNA(val) | cytosol | - | - | - Closed in the default model.
MAR05170 | 579 ATP + 13 glycyl-tRNA(gly) + 580 H2O + 10 L-alanyl-tRNA(ala) + 4 L-arginyl-tRNA(arg) + 3 L-asparaginyl-tRNA(asn) + 9 L-aspartyl-tRNA(asp) + 8 L-cysteinyl-tRNA(cys) + 4 L-glutaminyl-tRNA(gln) + 11 L-glutamyl-tRNA(glu) + 3 L-histidyl-tRNA(his) + 12 L-isoleucyl-tRNA(ile) + 28 L-leucyl-tRNA(leu) + 11 L-lysyl-tRNA(lys) + 4 L-methionyl-tRNA(met) + 5 L-phenylalanyl-tRNA(phe) + 19 L-prolyl-tRNA(pro) + 20 L-seryl-tRNA(ser) + 10 L-threonyl-tRNA(thr) + 3 L-tryptophanyl-tRNA(trp) + 4 L-tyrosyl-tRNA(tyr) + 12 L-valyl-tRNA(val) => 579 ADP + GM2A + 767 H+ + 579 Pi + 10 tRNA(ala) + 4 tRNA(arg) + 3 tRNA(asn) + 9 tRNA(asp) + 8 tRNA(cys) + 4 tRNA(gln) + 11 tRNA(glu) + 13 tRNA(gly) + 3 tRNA(his) + 12 tRNA(ile) + 28 tRNA(leu) + 11 tRNA(lys) + 4 tRNA(met) + 5 tRNA(phe) + 19 tRNA(pro) + 20 tRNA(ser) + 10 tRNA(thr) + 3 tRNA(trp) + 4 tRNA(tyr) + 12 tRNA(val) | cytosol | - | - | - Closed in the default model.
MAR05171 | 975 ATP + 28 glycyl-tRNA(gly) + 976 H2O + 38 L-alanyl-tRNA(ala) + 23 L-arginyl-tRNA(arg) + 5 L-asparaginyl-tRNA(asn) + 14 L-aspartyl-tRNA(asp) + 6 L-cysteinyl-tRNA(cys) + 7 L-glutaminyl-tRNA(gln) + 15 L-glutamyl-tRNA(glu) + 10 L-histidyl-tRNA(his) + 6 L-isoleucyl-tRNA(ile) + 37 L-leucyl-tRNA(leu) + 14 L-lysyl-tRNA(lys) + 14 L-methionyl-tRNA(met) + 10 L-phenylalanyl-tRNA(phe) + 26 L-prolyl-tRNA(pro) + 25 L-seryl-tRNA(ser) + 10 L-threonyl-tRNA(thr) + 3 L-tryptophanyl-tRNA(trp) + 14 L-tyrosyl-tRNA(tyr) + 20 L-valyl-tRNA(val) => 975 ADP + apocytochrome-C + 1308 H+ + 975 Pi + 38 tRNA(ala) + 23 tRNA(arg) + 5 tRNA(asn) + 14 tRNA(asp) + 6 tRNA(cys) + 7 tRNA(gln) + 15 tRNA(glu) + 28 tRNA(gly) + 10 tRNA(his) + 6 tRNA(ile) + 37 tRNA(leu) + 14 tRNA(lys) + 14 tRNA(met) + 10 tRNA(phe) + 26 tRNA(pro) + 25 tRNA(ser) + 10 tRNA(thr) + 3 tRNA(trp) + 14 tRNA(tyr) + 20 tRNA(val) | cytosol | - | - | - Closed in the default model.
MAR05172 | 1050 ATP + 18 glycyl-tRNA(gly) + 1051 H2O + 22 L-alanyl-tRNA(ala) + 12 L-arginyl-tRNA(arg) + 12 L-asparaginyl-tRNA(asn) + 26 L-aspartyl-tRNA(asp) + 6 L-cysteinyl-tRNA(cys) + 14 L-glutaminyl-tRNA(gln) + 15 L-glutamyl-tRNA(glu) + 9 L-histidyl-tRNA(his) + 12 L-isoleucyl-tRNA(ile) + 39 L-leucyl-tRNA(leu) + 18 L-lysyl-tRNA(lys) + 8 L-methionyl-tRNA(met) + 20 L-phenylalanyl-tRNA(phe) + 15 L-prolyl-tRNA(pro) + 31 L-seryl-tRNA(ser) + 25 L-threonyl-tRNA(thr) + 7 L-tryptophanyl-tRNA(trp) + 13 L-tyrosyl-tRNA(tyr) + 28 L-valyl-tRNA(val) => 1050 ADP + glycogenin + 1389 H+ + 1050 Pi + 22 tRNA(ala) + 12 tRNA(arg) + 12 tRNA(asn) + 26 tRNA(asp) + 6 tRNA(cys) + 14 tRNA(gln) + 15 tRNA(glu) + 18 tRNA(gly) + 9 tRNA(his) + 12 tRNA(ile) + 39 tRNA(leu) + 18 tRNA(lys) + 8 tRNA(met) + 20 tRNA(phe) + 15 tRNA(pro) + 31 tRNA(ser) + 25 tRNA(thr) + 7 tRNA(trp) + 13 tRNA(tyr) + 28 tRNA(val) | cytosol | - | - | 10395894, 10721716, 15489334, 8602861, 8661012 Closed in the default model.
MAR05174 | 1425 ATP + 32 glycyl-tRNA(gly) + 1426 H2O + 34 L-alanyl-tRNA(ala) + 22 L-arginyl-tRNA(arg) + 20 L-asparaginyl-tRNA(asn) + 22 L-aspartyl-tRNA(asp) + 10 L-cysteinyl-tRNA(cys) + 13 L-glutaminyl-tRNA(gln) + 31 L-glutamyl-tRNA(glu) + 16 L-histidyl-tRNA(his) + 25 L-isoleucyl-tRNA(ile) + 38 L-leucyl-tRNA(leu) + 35 L-lysyl-tRNA(lys) + 7 L-methionyl-tRNA(met) + 21 L-phenylalanyl-tRNA(phe) + 20 L-prolyl-tRNA(pro) + 43 L-seryl-tRNA(ser) + 25 L-threonyl-tRNA(thr) + 9 L-tryptophanyl-tRNA(trp) + 17 L-tyrosyl-tRNA(tyr) + 35 L-valyl-tRNA(val) => 1425 ADP + 1904 H+ + LPL + 1425 Pi + 34 tRNA(ala) + 22 tRNA(arg) + 20 tRNA(asn) + 22 tRNA(asp) + 10 tRNA(cys) + 13 tRNA(gln) + 31 tRNA(glu) + 32 tRNA(gly) + 16 tRNA(his) + 25 tRNA(ile) + 38 tRNA(leu) + 35 tRNA(lys) + 7 tRNA(met) + 21 tRNA(phe) + 20 tRNA(pro) + 43 tRNA(ser) + 25 tRNA(thr) + 9 tRNA(trp) + 17 tRNA(tyr) + 35 tRNA(val) | cytosol | - | - | - Closed in the default model.
PROTEIN_BS | 0.6 alanine + 0.377 arginine + 0.2881 asparagine + 0.359 aspartate + 0.145 cysteine + 0.386 glutamate + 0.322 glutamine + 0.538 glycine + 0.143 histidine + 0.324 isoleucine + 0.564 leucine + 0.57 lysine + 0.138 methionine + 0.219 phenylalanine + 0.313 proline + 0.43 serine + 0.386 threonine + 0.044 tryptophan + 0.182 tyrosine + 0.416 valine => [protein] | cytosol | - | - | - Closed in the default model.

Genes: ALB, SERPINA3, SERPINA1, APOB, APOC1, APOC2, APOC3, FGA, PLG, F2, TFRC, APOE, BMP1

Subsystem: Protein assembly